Thiamine metabolism in Mitsuokella multacida (metagenomic species pangenome msp_0482)
Subsystem of Gut microbiome atlas model msp_0482, a genome-scale metabolic model of Mitsuokella multacida (metagenomic species pangenome msp_0482). It holds 10 reactions.
The model file names no subsystems; reactions are grouped by the subsystem or pathway that their identifiers have in BiGG, VMH, KEGG or MetaCyc, so a group may be only a fragment of its pathway.

1. ATP:4-amino-5-hydroxymethyl-2-methylpyrimidine 5-phosphotransferase (rxn02484), EC 2.7.1.49
   ATP + Toxopyrimidine -> ADP + 4-Amino-5-phosphomethyl-2-methylpyrimidine  (cytosol)

2. ATP:4-amino-2-methyl-5-phosphomethylpyrimidine phosphotransferase (rxn03108), EC 2.7.4.7
   ATP + 4-Amino-5-phosphomethyl-2-methylpyrimidine <-> ADP + 4-Amino-2-methyl-5-diphosphomethylpyrimidine  (cytosol)

3. 2-Methyl-4-amino-5-hydroxymethylpyrimidine-diphosphate:4-methyl-5- (rxn02305), EC 2.5.1.3
   H+ + 4-Methyl-5--2-phosphoethyl-thiazole + 4-Amino-2-methyl-5-diphosphomethylpyrimidine <-> PPi + Thiamine phosphate  (cytosol)

4. thiamin phosphatase, extracellular (rxn01539), EC 3.1.3.-, 3.1.3.2
   H2O + Thiamine phosphate -> Phosphate + H+ + Thiamin  (cytosol)

5. ATP:thiamin pyrophosphotransferase (rxn00440), EC 2.7.6.2
   ATP + Thiamin -> AMP + TPP  (cytosol)

6. Thiamin diphosphate phosphohydrolase (rxn00436), EC 3.6.1.15
   H2O + TPP -> Phosphate + H+ + Thiamine phosphate  (cytosol)

7. ATP:thiamin pyrophosphotransferase (rxn00437), EC 2.7.4.15, 2.7.6.2
   ATP + TPP <-> ADP + Thiamin triphosphate  (cytosol)

8. ATP:4-methyl-5-(2-hydroxyethyl)-thiazole 2-phosphotransferase (rxn03075), EC 2.7.1.50
   ATP + 4-Methyl-5--2-hydroxyethyl-thiazole -> ADP + 4-Methyl-5--2-phosphoethyl-thiazole  (cytosol)

9. 1-Deoxy-D-xylulose-5-phosphate pyruvate-lyase (carboxylating) (rxn03909), EC 2.2.1.7
   Pyruvate + H+ + Glyceraldehyde3-phosphate -> CO2 + 1-deoxy-D-xylulose5-phosphate  (cytosol)

10. L-cysteine:[ThiI] sulfurtransferase (rxn07292), EC 2.8.1.7
   L-Cysteine + C15811 <-> L-Alanine + C15812  (cytosol)